One subsystem of Model Exported from COBRA Toolbox (ankueken/concordant_complexes), a genome-scale metabolic model of Arabidopsis thaliana: 4 reactions and 6 genes.

1. Enolase, EC 4.2.1.11
   H2O, water + Phosphoenolpyruvate <-> 2-Phosphoglycerate  (cytoplasm)

2. PGA mutase, EC 5.4.2.1
   2-Phosphoglycerate <-> 3-Phosphoglycerate  (cytoplasm)
   Genes: gp_G@_FIVE__G__ZERO____FOUR____ONE____TWO____ZERO__ or gp_G@_THREE__G__FIVE____ZERO____FIVE____TWO____ZERO__ or gp_G@_ONE__G__ZERO____NINE____SEVEN____EIGHT____ZERO__ or gp_G@_THREE__G__ZERO____EIGHT____FIVE____NINE____ZERO__

3. PGA kinase, EC 2.7.2.3
   ATP + 3-Phosphoglycerate <-> ADP + 3-Phospho-D-glyceroyl phosphate  (cytoplasm)
   Genes: gp_G@_THREE__G__ONE____TWO____SEVEN____EIGHT____ZERO__ or gp_G@_ONE__G__SEVEN____NINE____FIVE____FIVE____ZERO__

4. GAP dehydrogenase, EC 1.2.1.12
   Orthophosphate + Glyceraldehyde 3-phosphate + NAD+ <-> NADH + 3-Phospho-D-glyceroyl phosphate  (cytoplasm)

Subsystem: gluconeogenesis, glycolysis